AAA041L13_SEED_model (celawson87/reverseEcology): Starch and sucrose metabolism
Organism: an organism or community that the file does not name
4 reactions and 5 genes.
The model file names no subsystems; reactions are grouped by the subsystem or pathway that their identifiers have in BiGG, VMH, KEGG or MetaCyc, so a group may be only a fragment of its pathway.

reaction | equation | compartment | EC | gene rule | PMID
1,4-beta-D-Glucan glucohydrolase | H2O + CELB => 2 D-Glucose | cytosol_0 | 3.2.1.21 | kb|g.261700.CDS.637 | -
beta-D-Glucoside glucohydrolase | H2O + CELB => 2 beta-D-Glucose | cytosol_0 | 3.2.1.21 | kb|g.261700.CDS.637 | -
CTP:D-glucose-1-phosphate cytidylyltransferase | Glucose-1-phosphate + CTP <=> PPi + CDP-glucose | cytosol_0 | 2.7.7.33 | kb|g.261700.CDS.533 | -
alpha-D-Glucoside glucohydrolase | Maltose + H2O => 2 D-Glucose | cytosol_0 | 3.2.1.20 | (kb|g.261700.CDS.84 or kb|g.261700.CDS.54) or kb|g.261700.CDS.1277 | -

Genes: kb|g.261700.CDS.637, kb|g.261700.CDS.533, kb|g.261700.CDS.84, kb|g.261700.CDS.54, kb|g.261700.CDS.1277